adenosylcobinamideGDP salvage from cobinamide II in an organism or community that the file does not name
Subsystem of GCA_900637515.1 (dienerlab/2026_strain_course), a genome-scale metabolic model of an organism or community that the file does not name. It holds 7 reactions and 2 genes.

1. adenosylcobyric acid:(R)-1-aminopropan-2-yl phosphate ligase, EC 6.3.1.10
   ATP + Adenosylcobyric acid + (R)-1-Aminopropan-2-yl phosphate => Phosphate + H+ + ADP + Adenosyl cobinamide phosphate  (cytosol)
   Genes: LR134375_1_999

2. ATP:cobinamide Cobeta-adenosyltransferase, EC 2.5.1.17
   ATP + Cobinamide <=> Triphosphate + Adenosyl cobinamide  (cytosol)
   Genes: LR134375_1_1677

3. ATP:cob(I)yrinic acid-a,c-diamide Cobeta-adenosyltransferase, EC 2.5.1.17
   ATP + Cob(I)yrinate diamide <=> Triphosphate + Adenosyl cobyrinate diamide  (cytosol)
   Genes: LR134375_1_1677

4. ATP:cob(I)alamin Co-beta-adenosyltransferase, EC 2.5.1.17
   ATP + Cbl <=> Triphosphate + Calomide  (cytosol)
   Genes: LR134375_1_1677

5. adenosylcobyric acid:(R)-1-aminopropan-2-ol ligase (ADP-forming), EC 6.3.1.10
   ATP + Adenosylcobyric acid + 1-Aminopropan-2-ol => Phosphate + H+ + ADP + Adenosyl cobinamide  (cytosol)
   Genes: LR134375_1_999

6. cob(I)alamin adenosyltransferase, EC 2.5.1.17
   H2O + ATP + Cbl => PPi + Phosphate + H+ + Calomide  (cytosol)
   Genes: LR134375_1_1677

7. cob(II)yrinic acid-a,c-diamide:FMN oxidoreductase, EC 2.5.1.17
   2 Cob(II)yrinate diamide + FMNH2 <=> 3 H+ + FMN + 2 Cob(I)yrinate diamide  (cytosol)
   Genes: LR134375_1_1677